# Cationic antimicrobial peptide (CAMP) resistance - Klebsiella aerogenes EA1509E
KEGG pathway ear01503
Organism: Klebsiella aerogenes EA1509E (Prokaryotes > Bacteria > Enterobacteria > Klebsiella)
Derived from the reference map by orthology, which does not show that the pathway is active here.
Class: Human Diseases > Drug resistance: antimicrobial

Cationic antimicrobial peptides (CAMPs) play an important role in host defense against microbial infection and are key components of the innate immune response. These are found among all classes of life ranging from prokaryotes to humans. In addition to the natural peptides, thousands of synthetic variants have been produced. CAMPs weaken the integrity of the bacterial inner and outer membranes and subsequently kill bacterial cells. On the other hand, bacteria have developed a number of mechanisms against CAMPs. These resistance mechanisms include decreased affinity to CAMPs by substitution of anionic cell surface constituents with cationic molecules; biosynthesis and crosslinking of cell envelope components; external trapping mechanisms that bind or neutralize the CAMPs by direct secretion of proteins, or the release of CAMPs binding molecules from the host cell surface; membrane efflux pumps; and production of peptidases.

## Interactions and regulation (reference wiring, genes placed by orthology)
C18G peptide activates CCG30603 [phoQ].
CCG30603 [phoQ] activates CCG30602 [phoP].
CCG30602 [phoP] induces expression of CCG31211 [pagP], CCG32858 [arnB], CCG32859 [arnC], CCG32860 [arnA], CCG32861 [arnD], Polymyxin, CCG32863 [arnE], CCG32864 [arnF] and CCG29320 [pmrD].
CCG29320 [pmrD] activates CCG31072 [basR].
CCG31072 [basR] induces expression of CCG32858 [arnB], CCG32859 [arnC], CCG32860 [arnA], CCG32861 [arnD], Polymyxin, CCG32863 [arnE], CCG32864 [arnF] and CCG31071 [eptA].
CCG31073 [basS] activates CCG31072 [basR].
CCG29709 [sapA] binds CCG29708 [sapB].
CCG29686 [sapD] binds CCG29708 [sapB].
CCG29685 [sapF] binds CCG29687 [sapC].
CCG31626 [cutF] activates CCG32501 [cpxA].
CCG32501 [cpxA] activates CCG32500 [cpxR].
CCG32500 [cpxR] induces expression of CCG28825 [amiABC]/CCG32180 [amiABC]/CCG33574 [amiABC], CCG30628 [ldtA_B_C_E], CCG31661 [degP], CCG32543 [dsbA] and CCG32975 [PPIA].
CCG31387 [acrA]/CCG32665 [acrA] binds CCG31388 [acrB]/CCG32666 [acrB].
The complex of CCG31387 [acrA]/CCG32665 [acrA] + CCG31388 [acrB]/CCG32666 [acrB] binds CCG33269 [tolC].
CCG31639 [lpxA] activates KDO2-lipid A.

## Genes
CCG31639: Acyl-[acyl-carrier-protein]--UDP-N-acetylglucosamine O-acyltransferase (EC 2.3.1.129) [K00677; EC 2.3.1.129]
CCG28825: N-acetylmuramoyl-L-alanine amidase (EC 3.5.1.28) [K01448; EC 3.5.1.28]
CCG32180: N-acetylmuramoyl-L-alanine amidase (EC 3.5.1.28) [K01448; EC 3.5.1.28]
CCG33574: N-acetylmuramoyl-L-alanine amidase (EC 3.5.1.28) [K01448; EC 3.5.1.28]
CCG31387: Membrane fusion protein of RND family multidrug efflux pump [K03585]
CCG32665: Probable RND efflux membrane fusion protein [K03585]
CCG32543: Periplasmic thiol:disulfide interchange protein DsbA [K03673; EC 1.8.4.15]
CCG31071: Phosphoethanolamine transferase EptA specific for the 1 phosphate group of core-lipid A [K03760; EC 2.7.8.43]
CCG32975: Peptidyl-prolyl cis-trans isomerase ppiA precursor (EC 5.2.1.8) [K03767; EC 5.2.1.8]
CCG31661: HtrA protease/chaperone protein [K04771; EC 3.4.21.107]
CCG31626: copper homeostasis protein (lipoprotein) [K06079]
Polymyxin (CCG32862): Melittin resistance protein PqaB [K07264; EC 2.4.2.43]
CCG30603: Sensor protein PhoQ (EC 2.7.13.3) [K07637; EC 2.7.13.3]
CCG32501: Copper sensory histidine kinase CpxA [K07640; EC 2.7.13.3]
CCG31073: Sensor protein basS\/pmrB (EC 2.7.3.-) [K07643; EC 2.7.13.3]
CCG30602: two-component system, OmpR family, response regulator PhoP [K07660]
CCG32500: two-component system, OmpR family, response regulator CpxR [K07662]
CCG31072: two-component system, OmpR family, response regulator BasR [K07771]
CCG32858: UDP-4-amino-4-deoxy-L-arabinose--oxoglutarate aminotransferase (EC 2.6.1.-) [K07806; EC 2.6.1.87]
CCG32860: Polymyxin resistance protein ArnA_DH, UDP-glucuronic acid decarboxylase (EC 4.1.1.-) / Polymyxin resistance protein ArnA_FT, UDP-4-amino-4-deoxy-L-arabinose formylase (EC 2.1.2.-) [K10011; EC 2.1.2.13, 1.1.1.305]
CCG32859: Polymyxin resistance protein ArnC, glycosyl transferase (EC 2.4.-.-) [K10012; EC 2.4.2.53]
CCG33269: Type I secretion outer membrane protein, TolC precursor [K12340]
CCG32863: Polymyxin resistance protein PmrL, sucrose-6 phosphate hydrolase [K12962]
CCG32864: undecaprenyl phosphate-alpha-L-ara4N flippase subunit ArnF [K12963]
CCG31211: Lipid A acylation protein PagP, palmitoyltransferase [K12973; EC 2.3.1.251]
CCG32801: Phosphoethanolamine transferase specific for the outer Kdo residue of lipopolysaccharide [K12975; EC 2.7.8.42]
CCG32861: Polymyxin resistance protein PmrJ, predicted deacetylase [K13014; EC 3.5.1.-]
CCG31388: RND efflux system, inner membrane transporter CmeB [K18138]
CCG32666: RND efflux system, inner membrane transporter CmeB [K18138]
CCG29709: Peptide transport periplasmic protein sapA (TC 3.A.1.5.5) [K19226]
CCG29708: Peptide transport system permease protein sapB (TC 3.A.1.5.5) [K19227]
CCG29687: Peptide transport system permease protein sapC (TC 3.A.1.5.5) [K19228]
CCG29686: Peptide transport system ATP-binding protein SapD (TC 3.A.1.5.5) [K19229]
CCG29685: Peptide transport system ATP-binding protein sapF (TC 3.A.1.5.5) [K19230]
CCG30628: L,D-transpeptidase YcfS [K19236]
CCG29320: signal transduction protein PmrD [K19238]
